beta-Lactam resistance - Burkholderia sp. KJ006
KEGG pathway buk01501
Organism: Burkholderia sp. KJ006 (Prokaryotes > Bacteria > Betaproteobacteria > Burkholderia)
Genes are placed on KEGG's reference pathway by orthology. The organism may not use every step.
Class: Human Diseases > Drug resistance: antimicrobial

Interactions and regulation (reference wiring, genes placed by orthology)
* UDPMurNAc(oyl-L-Ala-D-gamma-Glu-L-Lys-D-Ala-D-Ala) inhibits MYA_5071 [ampR].
* MYA_5071 [ampR] represses expression of MYA_4089 [ampC].
* MYA_3030 [ompU] activates beta-Lactam antibiotics.
* beta-Lactam antibiotics inhibits MYA_0308 [mrcA] group (MYA_0308 [mrcA], MYA_4325 [mrcA], MYA_3142 [mrcA], MYA_1747 [mrcA]), MYA_2875 [mrdA], MYA_0465 [ftsI]/MYA_4424 [ftsI] and the complex of MYA_2371 [acrB]/MYA_1456 [mexY] + MYA_4463 [acrA]/MYA_2372 [acrA]/MYA_1455 [mexX] + MYA_1457 [oprM] group (MYA_1457 [oprM], MYA_2370 [oprM], MYA_5015 [oprM], MYA_4464 [oprM]).
* beta-Lactam antibiotics indirectly activates MYA_2862 [ampG] and MYA_3337 [oppA] group (MYA_3337 [oppA], MYA_3336 [oppB], MYA_3335 [oppC], MYA_3334 [oppD], MYA_3333 [oppF]).
* MYA_3337 [oppA] group indirectly activates MYA_1033 [nagZ].
* MYA_2862 [ampG] indirectly activates MYA_1033 [nagZ].
* MYA_1033 [nagZ] indirectly inhibits MYA_5071 [ampR].
* MYA_1454 [mexZ] represses expression of MYA_1455 [mexX] and MYA_1456 [mexY].
* MYA_4089 [ampC] inhibits beta-Lactam antibiotics.
* MYA_4484 [penP]/MYA_5070 [penP] inhibits beta-Lactam antibiotics.

Genes
* MYA_3030: Porin [K08720]
* MYA_2862: AmpG permease [K08218]
* MYA_1033: Beta N-acetyl-glucosaminidase [K01207; EC 3.2.1.52]
* MYA_5071: D-serine dehydratase transcriptional activator [K17850]
* MYA_4089: Beta-lactamase [K01467; EC 3.5.2.6]
* MYA_3337: Oligopeptide ABC transporter, periplasmic oligopeptide-binding protein OppA [K15580]
* MYA_3336: Oligopeptide transport system permease protein OppB [K15581]
* MYA_3335: Oligopeptide transport system permease protein OppC [K15582]
* MYA_3334: Oligopeptide transport ATP-binding protein OppD [K15583]
* MYA_3333: Oligopeptide transport ATP-binding protein OppF [K10823]
* MYA_4484: Beta-lactamase [K17836; EC 3.5.2.6]
* MYA_5070: Beta-lactamase [K17836; EC 3.5.2.6]
* MYA_1454: Transcription repressor of multidrug efflux pump acrAB operon, TetR (AcrR) family [K18129]
* MYA_1455: RND multidrug efflux membrane fusion protein precursor [K18094]
* MYA_1456: RND multidrug efflux transporter, Acriflavin resistance protein [K18095]
* MYA_4463: RND efflux system, membrane fusion protein CmeA [K03585]
* MYA_2372: RND efflux system, membrane fusion protein CmeA [K03585]
* MYA_2371: RND efflux system, inner membrane transporter CmeB [K18138]
* MYA_1457: RND efflux system, outer membrane lipoprotein CmeC [K18139]
* MYA_2370: RND efflux system, outer membrane lipoprotein CmeC [K18139]
* MYA_5015: RND efflux system, outer membrane lipoprotein CmeC [K18139]
* MYA_4464: RND efflux system, outer membrane lipoprotein CmeC [K18139]
* MYA_0308: Multimodular transpeptidase-transglycosylase [K05366; EC 2.4.99.28, 3.4.16.4]
* MYA_4325: Multimodular transpeptidase-transglycosylase [K05366; EC 2.4.99.28, 3.4.16.4]
* MYA_3142: Multimodular transpeptidase-transglycosylase [K05366; EC 2.4.99.28, 3.4.16.4]
* MYA_1747: Multimodular transpeptidase-transglycosylase [K05366; EC 2.4.99.28, 3.4.16.4]
* MYA_2875: Penicillin-binding protein 2 (PBP-2) [K05515; EC 3.4.16.4]
* MYA_0465: Cell division protein FtsI [K03587; EC 3.4.16.4]
* MYA_4424: Cell division protein Ft [K03587; EC 3.4.16.4]
